Transport, extracellular in Homo sapiens
Subsystem of iBM3063 (saranicolesousa/S4WC), a genome-scale metabolic model of Homo sapiens. It holds 76 reactions and 100 genes.
The model file names no subsystems; reactions are grouped by the subsystem or pathway that their identifiers have in BiGG, VMH, KEGG or MetaCyc, so a group may be only a fragment of its pathway.

1. ATPase, cytosolic, EC 3.6.1.5, 3.6.3.6
   ATP [cytosol] + H2O [cytosol] -> ADP [cytosol] + H+ [extracellular] + phosphate [cytosol]
   Genes: 524 or CHRNA7 or ADORA1 or ANK2 or ARF3 or ACR or ACTN1 or CCDC102B or (FLNC and FGF10 and 2721 and FRA7D and FRA7I) or CALML3 or NR3C1P1 or GATM or 2714 or GALNT3 or FOSL2 or CSH1 or DDR1 or 2477 or COX7A1 or GNAT2 or CSTA or BRCA1
   Evidence: PMID 10409709
   Note: Added from model Yeast8.4.2, from metaDraft

2. 4-aminobutyrate transport
   gamma-aminobutyrate [extracellular] + H+ [extracellular] -> gamma-aminobutyrate [cytosol] + H+ [cytosol]
   Genes: CYP3A51P or CNN2
   Note: Added from model Yeast8.4.2, from metaDraft

3. 5-aminolevulinate transport
   5-aminolevulinate [extracellular] + H+ [extracellular] -> 5-aminolevulinate [cytosol] + H+ [cytosol]
   Genes: CYP3A51P
   Note: Added from model Yeast8.4.2, from metaDraft

4. adenine transport
   adenine [extracellular] + H+ [extracellular] -> adenine [cytosol] + H+ [cytosol]
   Genes: EBF1 or NQO1
   Note: Added from model Yeast8.4.2, from metaDraft

5. allantoate uniport
   allantoate [extracellular] -> allantoate [cytosol]
   Genes: DHX8
   Note: Added from model Yeast8.4.2, from metaDraft

6. allantoin uniport
   allantoin [extracellular] -> allantoin [cytosol]
   Genes: CPB2
   Note: Added from model Yeast8.4.2, from metaDraft

7. ammonia transport
   ammonium [extracellular] <-> ammonium [cytosol]
   Genes: ITGA2 or ENUR2 or GPC5
   Evidence: PMID 12966084
   Note: Added from model Yeast8.4.2, from metaDraft

8. biotin uptake
   biotin [extracellular] + H+ [extracellular] -> biotin [cytosol] + H+ [cytosol]
   Genes: MAPK14
   Note: Added from model Yeast8.4.2, from metaDraft

9. D-fructose transport
   D-fructose [extracellular] + H+ [extracellular] -> D-fructose [cytosol] + H+ [cytosol]
   Genes: CYLC2
   Note: Added from model Yeast8.4.2, from metaDraft

10. D-lactate transport
   (R)-lactate [extracellular] + H+ [extracellular] <-> (R)-lactate [cytosol] + H+ [cytosol]
   Genes: DHPS
   Note: Added from model Yeast8.4.2, from metaDraft

11. D-mannose transport
   D-mannose [extracellular] + H+ [extracellular] -> D-mannose [cytosol] + H+ [cytosol]
   Genes: CYP2A7 or CYP11B1 or CYP2B6 or CYP11B2
   Note: Added from model Yeast8.4.2, from metaDraft

12. episterol transport
   episterol [extracellular] <-> episterol [cytosol]
   Genes: ADCY6
   Evidence: PMID 12077145
   Note: Added from model Yeast8.4.2, from metaDraft

13. ergosterol transport
   ergosterol [extracellular] <-> ergosterol [cytosol]
   Genes: ADCY6
   Evidence: PMID 12077145
   Note: Added from model Yeast8.4.2, from metaDraft

14. ethanolamine transport
   ethanolamine [extracellular] <-> ethanolamine [cytosol]
   Genes: DNCM
   Evidence: PMID 15201274
   Note: Added from model Yeast8.4.2, from metaDraft

15. fecosterol transport
   fecosterol [extracellular] <-> fecosterol [cytosol]
   Genes: ADCY6
   Evidence: PMID 12077145
   Note: Added from model Yeast8.4.2, from metaDraft

16. glucose transport
   D-glucose [extracellular] -> D-glucose [cytosol]
   Genes: CYP2A7 or CYP2F1 or CYP11B1 or CYP2B6 or CYP11B2 or CNBP or SLC31A2
   Evidence: PMID 10618490
   Note: Added from model Yeast8.4.2, from metaDraft

17. glutathione transport
   glutathione [extracellular] -> glutathione [cytosol]
   Genes: BMP7 or BTF3P13
   Evidence: PMID 10788431
   Note: Added from model Yeast8.4.2, from metaDraft

18. glycero-3-phospho-1-inositol transport
   1-(sn-glycero-3-phospho)-1D-myo-inositol [extracellular] <-> 1-(sn-glycero-3-phospho)-1D-myo-inositol [cytosol]
   Genes: EIF4G2
   Evidence: PMID 15145930
   Note: Added from model Yeast8.4.2, from metaDraft

19. glycero-3-phosphocholine transport
   sn-glycero-3-phosphocholine [extracellular] <-> sn-glycero-3-phosphocholine [cytosol]
   Genes: EIF4G2
   Evidence: PMID 15145930
   Note: Added from model Yeast8.4.2, from metaDraft

20. glycine transport
   H+ [extracellular] + L-glycine [extracellular] <-> H+ [cytosol] + L-glycine [cytosol]
   Genes: HAPLN1 or 1405 or CSNK1A1 or CNN2 or CTNNA2
   Evidence: PMID 9573211
   Note: Added from model Yeast8.4.2, from metaDraft

21. guanine transport
   guanine [extracellular] + H+ [extracellular] <-> guanine [cytosol] + H+ [cytosol]
   Genes: EBF1 or NQO1
   Note: Added from model Yeast8.4.2, from metaDraft

22. iron (II) transport
   iron(2+) [extracellular] -> iron(2+) [cytosol]
   Genes: STRC or CMM
   Evidence: PMID 9115232
   Note: Added from model Yeast8.4.2, from metaDraft

23. L-alanine transport
   H+ [extracellular] + L-alanine [extracellular] <-> H+ [cytosol] + L-alanine [cytosol]
   Genes: CRHBP or HAPLN1 or 1405 or CSNK1A1 or CNN2 or CTNNA2
   Evidence: PMID 7495881, 9489675
   Note: Added from model Yeast8.4.2, from metaDraft

24. L-arganine transport
   H+ [extracellular] + L-arginine [extracellular] <-> H+ [cytosol] + L-arginine [cytosol]
   Genes: AKR1C2 or 1405
   Note: Added from model Yeast8.4.2, from metaDraft

25. L-carnitine transport
   (R)-carnitine [extracellular] <-> (R)-carnitine [cytosol]
   Genes: CTAG1B
   Note: Added from model Yeast8.4.2, from metaDraft

26. L-cystine transport
   H+ [extracellular] + L-cysteine [extracellular] <-> H+ [cytosol] + L-cysteine [cytosol]
   Genes: CRHBP or HAPLN1 or 1405 or CSNK1A1
   Evidence: PMID 9573211
   Note: Added from model Yeast8.4.2, from metaDraft

27. L-glutamine transport
   H+ [extracellular] + L-glutamine [extracellular] <-> H+ [cytosol] + L-glutamine [cytosol]
   Genes: HAPLN1 or 1405 or CTNNA2
   Note: Added from model Yeast8.4.2, from metaDraft

28. L-lactate transport
   (S)-lactate [extracellular] + H+ [extracellular] <-> (S)-lactate [cytosol] + H+ [cytosol]
   Genes: DHPS
   Evidence: PMID 10198029
   Note: Added from model Yeast8.4.2, from metaDraft

29. L-lysine transport
   H+ [extracellular] + L-lysine [extracellular] <-> H+ [cytosol] + L-lysine [cytosol]
   Genes: 1405 or CTD
   Note: Added from model Yeast8.4.2, from metaDraft

30. L-methionine transport
   H+ [extracellular] + L-methionine [extracellular] <-> H+ [cytosol] + L-methionine [cytosol]
   Genes: CRHBP or HAPLN1 or CYC1 or 1405
   Note: Added from model Yeast8.4.2, from metaDraft

31. L-proline transport
   H+ [extracellular] + L-proline [extracellular] <-> H+ [cytosol] + L-proline [cytosol]
   Genes: 1405 or CNN2
   Note: Added from model Yeast8.4.2, from metaDraft

32. lanosterol transport
   lanosterol [extracellular] <-> lanosterol [cytosol]
   Genes: ADCY6
   Evidence: PMID 12077145
   Note: Added from model Yeast8.4.2, from metaDraft

33. maltose transport
   H+ [extracellular] + maltose [extracellular] -> H+ [cytosol] + maltose [cytosol]
   Genes: CRMP1
   Evidence: PMID 7483839
   Note: Added from model Yeast8.4.2, from metaDraft

34. nicotinate transport
   nicotinate [extracellular] <-> nicotinate [cytosol]
   Genes: EIF1AX or EFNA1
   Evidence: PMID 10869563
   Note: Added from model Yeast8.4.2, from metaDraft

35. orntithine transport
   H+ [extracellular] + ornithine [extracellular] <-> H+ [cytosol] + ornithine [cytosol]
   Genes: AKR1C2 or 1405
   Note: Added from model Yeast8.4.2, from metaDraft

36. pantothenate transport
   (R)-pantothenate [extracellular] + H+ [extracellular] <-> (R)-pantothenate [cytosol] + H+ [cytosol]
   Genes: EMX1
   Note: Added from model Yeast8.4.2, from metaDraft

37. phosphate transport
   H+ [extracellular] + phosphate [extracellular] <-> H+ [cytosol] + phosphate [cytosol]
   Genes: CTSL or ATP5F1E or CYP2A13 or ATP5F1CP1
   Note: Added from model Yeast8.4.2, from metaDraft

38. potassium transport
   H+ [extracellular] + potassium [extracellular] <-> H+ [cytosol] + potassium [cytosol]
   Genes: GUCY2D or ERGIC1
   Evidence: PMID 3043197
   Note: Added from model Yeast8.4.2, from metaDraft

39. putrescine transport
   H+ [cytosol] + putrescine [extracellular] <-> H+ [extracellular] + putrescine [cytosol]
   Genes: COPB1 or NYX
   Evidence: PMID 9920864
   Note: Added from model Yeast8.4.2, from metaDraft

40. pyruvate transport
   H+ [extracellular] + pyruvate [extracellular] <-> H+ [cytosol] + pyruvate [cytosol]
   Genes: DHPS
   Note: Added from model Yeast8.4.2, from metaDraft

41. S-adenosyl-L-methionine transport
   H+ [extracellular] + S-adenosyl-L-methionine [extracellular] -> H+ [cytosol] + S-adenosyl-L-methionine [cytosol]
   Genes: ATF6B
   Note: Added from model Yeast8.4.2, from metaDraft

42. sodium proton antiporter
   H+ [extracellular] + sodium [cytosol] <-> H+ [cytosol] + sodium [extracellular]
   Genes: GUCY2D or ARSD
   Note: Added from model Yeast8.4.2, from metaDraft

43. spermidine transport
   H+ [cytosol] + spermidine [extracellular] <-> H+ [extracellular] + spermidine [cytosol]
   Genes: CTAG1B or 854 or 1405 or COPB1 or NYX or ATF6B
   Evidence: PMID 17218313, 9920864
   Note: Added from model Yeast8.4.2, from metaDraft

44. spermine transport
   H+ [cytosol] + spermine [extracellular] <-> H+ [extracellular] + spermine [cytosol]
   Genes: COPB1 or NYX or CLCN2
   Evidence: PMID 9920864
   Note: Added from model Yeast8.4.2, from metaDraft

45. sulfate uniport
   sulphate [extracellular] -> sulphate [cytosol]
   Genes: ATP5ME
   Note: Added from model Yeast8.4.2, from metaDraft

46. sulfite transport
   sulphite [cytosol] -> sulphite [extracellular]
   Genes: FRA1J
   Evidence: PMID 10870099
   Note: Added from model Yeast8.4.2, from metaDraft

47. thiamine transport
   H+ [extracellular] + thiamine [extracellular] -> H+ [cytosol] + thiamine [cytosol]
   Genes: CSNK2B
   Note: MetaNetX ID curated (PR #220);Added from model Yeast8.4.2, from metaDraft

48. urea transport
   2 H+ [extracellular] + urea [extracellular] <-> 2 H+ [cytosol] + urea [cytosol]
   Genes: 854
   Note: Added from model Yeast8.4.2, from metaDraft

49. uridine transport
   H+ [extracellular] + uridine [extracellular] -> H+ [cytosol] + uridine [cytosol]
   Genes: CLCN1
   Evidence: PMID 10827169
   Note: Added from model Yeast8.4.2, from metaDraft

50. D-arabinose transport
   D-arabinose [extracellular] <-> D-arabinose [cytosol]
   Genes: CYP2A7
   Note: Added from model Yeast8.4.2, from metaDraft

51. deoxyuridine transport
   2'-deoxyuridine [extracellular] -> 2'-deoxyuridine [cytosol]
   Genes: CLCN1
   Note: Added from model Yeast8.4.2, from metaDraft

52. formate transport
   formate [extracellular] <-> formate [cytosol]
   Genes: DHX9
   Note: Added from model Yeast8.4.2, from metaDraft

53. glyoxylate transport
   glyoxylate [cytosol] <-> glyoxylate [extracellular]
   Genes: DHX9
   Note: Added from model Yeast8.4.2, from metaDraft

54. L-arabinoase transport
   L-arabinose [extracellular] <-> L-arabinose [cytosol]
   Genes: CYP2A7
   Note: Added from model Yeast8.4.2, from metaDraft

55. L-sorbose transport
   L-sorbose [extracellular] <-> L-sorbose [cytosol]
   Genes: CYP2A7 or CYP11B1 or CYP2B6 or CYP11B2
   Note: Added from model Yeast8.4.2, from metaDraft

56. oxidized glutathione uniport
   glutathione disulfide [extracellular] -> glutathione disulfide [cytosol]
   Genes: BMP7
   Note: Added from model Yeast8.4.2, from metaDraft

57. riboflavin transport
   riboflavin [extracellular] -> riboflavin [cytosol]
   Genes: EPHB6
   Note: Added from model Yeast8.4.2, from metaDraft

58. ribose transporter
   D-ribose [extracellular] -> D-ribose [cytosol]
   Genes: CYP2A7
   Note: Added from model Yeast8.4.2, from metaDraft

59. xylitol transport
   xylitol [extracellular] <-> xylitol [cytosol]
   Genes: COL18A1
   Note: Added from model Yeast8.4.2, from metaDraft

60. hexanoate (n-C6:0) transport
   hexanoate [extracellular] <-> hexanoate [cytosol]
   Genes: DHX9
   Note: Added from model Yeast8.4.2, from metaDraft

61. D-tagatose uptake via diffusion
   D-tagatose [extracellular] <-> D-tagatose [cytosol]
   Genes: CYP2A7 or CYP11B1 or CYP2B6 or CYP11B2
   Note: added after the Biolog update (PR #149); D-tagatose_C Source;Added from model Yeast8.4.2, from metaDraft

62. 2-deoxy-D-ribose transport
   2-deoxy-D-ribose [extracellular] <-> 2-deoxy-D-ribose [cytosol]
   Genes: CYP2A7 or EEF1A1P4
   Note: added after the Biolog update (PR #149); 2-deoxy-D-ribose_C Source;Added from model Yeast8.4.2, from metaDraft

63. Zn(2+) transport
   H+ [extracellular] + Zn(2+) [extracellular] <-> H+ [cytosol] + Zn(2+) [cytosol]
   Genes: FFAR1 or GUCY1A1
   Note: added for BiomassUpdate (PR #174);Added from model Yeast8.4.2, from metaDraft

64. 8-Amino-7-oxononanoate transport
   8-amino-7-oxononanoate [extracellular] + H+ [extracellular] <-> 8-amino-7-oxononanoate [cytosol] + H+ [cytosol]
   Genes: DCT or FABP4 or FANCD2 or CSTF1 or C1QA or BMPR2 or CYMD
   Evidence: PMID 10333520
   Note: Added from model Yeast8.4.2, from metaDraft

65. diffusion: H2O [e]<=>[c]
   H2O [extracellular] <-> H2O [cytosol]
   Genes: PDHA2
   Note: Added from model iSM996, from metaDraft

66. ATPase, endoplasmic reticulum, EC 3.6.1.5, 3.6.3.6
   ATP + H2O -> ADP + H+ + phosphate  (endoplasmic reticulum)
   Genes: BMI1
   Evidence: PMID 10409709
   Note: Added from model iMT1026_v3, from metaDraft

67. CO2 transport
   CO2 [cytosol] <-> CO2 [extracellular]

68. glycoaldehyde transport
   glycolaldehyde [extracellular] <-> glycolaldehyde [cytosol]

69. hexadecanoate (n-C16:0) transport
   palmitate [extracellular] <-> palmitate [cytosol]

70. O2 transport
   oxygen [extracellular] <-> oxygen [cytosol]

71. ethanol transport
   ethanol [cytosol] <-> ethanol [extracellular]

72. Tryptophol transport reaction
   tryptophol [cytosol] -> Indole 3 ethanol [extracellular]

73. choline transport
   choline [extracellular] + H+ [extracellular] -> choline [cytosol] + H+ [cytosol]
   Genes: DNCM
   Note: Added from model Yeast8.4.2, from metaDraft

74. Protein PNS1 (pH nine-sensitive protein 1)
   choline [cytosol] <-> choline [extracellular]
   Genes: DNAH9
   Note: added after new annotation (PR #142);Added from model Yeast8.4.2, from metaDraft

75. glycerol transport
   glycerol [extracellular] + H+ [extracellular] -> glycerol [cytosol] + H+ [cytosol]
   Genes: CYP2F1 or CRPP1
   Evidence: PMID 15703210, 21623372
   Note: Added from model Yeast8.4.2, from metaDraft

76. glycerol transport via channel
   glycerol [cytosol] -> glycerol [extracellular]
   Genes: ERCC6 or COL18A1 or APBA2
   Note: Added from model Yeast8.4.2, from metaDraft

Genes: 524, CHRNA7, ADORA1, ANK2, ARF3, ACR, ACTN1, CCDC102B, FLNC, FGF10, 2721, FRA7D, FRA7I, CALML3, NR3C1P1, GATM, 2714, GALNT3, FOSL2, CSH1, DDR1, 2477, COX7A1, GNAT2, CSTA, BRCA1, CYP3A51P, CNN2, EBF1, NQO1, DHX8, CPB2, ITGA2, ENUR2, GPC5, MAPK14, DNCM, CYLC2, DHPS, CYP2A7, CYP11B1, CYP2B6, CYP11B2, ADCY6, CYP2F1, CNBP, SLC31A2, BMP7, BTF3P13, EIF4G2, CRPP1, ERCC6, COL18A1, APBA2, HAPLN1, 1405, CSNK1A1, CTNNA2, STRC, CMM, CRHBP, AKR1C2, CTAG1B, CTD, CYC1, CRMP1, EIF1AX, EFNA1, EMX1, CTSL, ATP5F1E, CYP2A13, ATP5F1CP1, GUCY2D, ERGIC1, COPB1, NYX, ATF6B, ARSD, 854, CLCN2, ATP5ME, FRA1J, CSNK2B, CLCN1, DHX9, EPHB6, DNAH9, EEF1A1P4, FFAR1, GUCY1A1, DCT, FABP4, FANCD2, CSTF1, C1QA, BMPR2, CYMD, PDHA2, BMI1